# Cardiolipin Biosynthesis CL(18:4(6Z,9Z,12Z,15Z)/18:4(6Z,9Z,12Z,15Z)/20:2(11Z,14Z)/20:4(5Z,8Z,11Z,14Z)) (SMP0660713)

Organism: Rattus norvegicus
Category: Metabolite Pathway / Metabolic

## Description
Cardiolipin (CL) is an important component of the inner mitochondrial membrane where it constitutes about 20% of the total lipid composition. It is essential for the optimal function of numerous enzymes that are involved in mitochondrial energy metabolism (Wikipedia). Cardiolipin biosynthesis occurs mainly in the mitochondria, but there also exists an alternative synthesis route for CDP-diacylglycerol that takes place in the endoplasmic reticulum. This second route may supplement this pathway. All membrane-localized enzymes are coloured dark green in the image. First, dihydroxyacetone phosphate (or glycerone phosphate) from glycolysis is used by the cytosolic enzyme glycerol-3-phosphate dehydrogenase [NAD(+)] to synthesize sn-glycerol 3-phosphate. Second, the mitochondrial outer membrane enzyme glycerol-3-phosphate acyltransferase esterifies an acyl-group to the sn-1 position of sn-glycerol 3-phosphate to form 1-acyl-sn-glycerol 3-phosphate (lysophosphatidic acid or LPA). Third, the enzyme 1-acyl-sn-glycerol-3-phosphate acyltransferase converts LPA into phosphatidic acid (PA or 1,2-diacyl-sn-glycerol 3-phosphate) by esterifying an acyl-group to the sn-2 position of the glycerol backbone. PA is then transferred to the inner mitochondrial membrane to continue cardiolipin synthesis. Fourth, magnesium-dependent phosphatidate cytidylyltransferase catalyzes the conversion of PA into CDP-diacylglycerol. Fifth, CDP-diacylglycerol--glycerol-3-phosphate 3-phosphatidyltransferase synthesizes phosphatidylglycerophosphate (PGP). Sixth, phosphatidylglycerophosphatase and protein-tyrosine phosphatase dephosphorylates PGP to form phosphatidylglycerol (PG). Last, cardiolipin synthase catalyzes the synthesis of cardiolipin by transferring a phosphatidyl group from a second CDP-diacylglycerol to PG. It requires a divalent metal cation cofactor.

## References
PMID 15057822, PMID 22673903, PMID 15489334, PMID 15632090